# Biosynthesis of cofactors - Candidatus Pelagibacter sp. RS39
KEGG pathway pela01240
Organism: Candidatus Pelagibacter sp. RS39 (Prokaryotes > Bacteria > Alphaproteobacteria > Pelagibacter)
Genes are placed on KEGG's reference pathway by orthology. The organism may not use every step.
Only part of this genome's gene assignments is listed here.
Class: Pathway map

## Reactions
* Thiamin monophosphate => Thiamin diphosphate. ATP + Thiamin monophosphate <=> ADP + Thiamin diphosphate (R00617, EC 2.7.4.16). Catalysed by thiamine-monophosphate kinase: B5L73_03690.
* Quinolinate => Nicotinate D-ribonucleotide. Nicotinate D-ribonucleotide + Diphosphate + CO2 <=> Quinolinate + 5-Phospho-alpha-D-ribose 1-diphosphate (R03348, EC 2.4.2.19). Catalysed by nicotinate-nucleotide pyrophosphorylase (carboxylating): B5L73_01965.
* Pantetheine 4'-phosphate => Dephospho-CoA. ATP + Pantetheine 4'-phosphate <=> Diphosphate + Dephospho-CoA (R03035, EC 2.7.7.3). Catalysed by pantetheine-phosphate adenylyltransferase: B5L73_03450.
* N6-(1,2-Dicarboxyethyl)-AMP => AMP. N6-(1,2-Dicarboxyethyl)-AMP <=> Fumarate + AMP (R01083, EC 4.3.2.2). Catalysed by adenylosuccinate lyase: B5L73_04215.
* Tetrahydrofolate => 5,10-Methylenetetrahydrofolate. 5,10-Methylenetetrahydrofolate + Glycine + H2O <=> Tetrahydrofolate + L-Serine (R00945, EC 2.1.2.1). Catalysed by glycine hydroxymethyltransferase: glyA (B5L73_03725).
* gamma-L-Glutamyl-L-cysteine => Glutathione. ATP + gamma-L-Glutamyl-L-cysteine + Glycine <=> ADP + Orthophosphate + Glutathione (R00497, EC 6.3.2.3). Catalysed by glutathione synthase: B5L73_05020.
* 4-Amino-4-deoxychorismate => 4-Aminobenzoate. 4-Amino-4-deoxychorismate <=> 4-Aminobenzoate + Pyruvate (R05553, EC 4.1.3.38). Catalysed by 4-amino-4-deoxychorismate lyase: B5L73_02710.

## Modules complete in this genome
* Adenine ribonucleotide biosynthesis, IMP => ADP,ATP (M00049)
* Coenzyme A biosynthesis, pantothenate => CoA (M00120)
